Biotin metabolism in Cellvibrio japonicus (strain Ueda107)
Subsystem of Path2Models BMID000000140293, a genome-scale metabolic model of Cellvibrio japonicus (strain Ueda107). It holds 15 reactions and 16 genes.
The model assigns no subsystems; reactions are grouped by the KEGG pathway of their KEGG reaction, so a group may be only a fragment of its pathway. Arrows are two-way because the pipeline did not curate directions.

1. Biotinyl-5'-AMP:apo-[carboxylase] ligase (AMP-forming), EC 6.3.4.10, 6.3.4.11, 6.3.4.15, 6.3.4.9
   H(+) + AMP + Holo-[carboxylase] <-> biotinyl-5'-AMP + Apo-[carboxylase]  (intracellular)
   Genes: CJA_0677

2. biotin:CoA ligase (AMP-forming), EC 6.2.1.11, 6.3.4.10, 6.3.4.11, 6.3.4.15, 6.3.4.9
   H(+) + ATP + biotin <-> diphosphate(3-) + biotinyl-5'-AMP  (intracellular)
   Genes: CJA_0677

3. 6-Carboxyhyxanoate:CoA ligase (AMP-forming), EC 6.2.1.14
   diphosphate(3-) + AMP + pimeloyl-CoA(5-) <-> CoA + pimelate(2-) + ATP  (intracellular)
   Genes: MetaCyc_GHIT_427_MONOMER

4. 7,8-Diaminononanoate:carbon-dioxide cyclo-ligase, EC 6.3.3.3
   3 H(+) + dethiobiotin(1-) + ADP + phosphate <-> 7,8-diaminononanoate cation + CO(2) + ATP  (intracellular)
   Genes: CJA_0429 or MetaCyc_GHIT_429_MONOMER

5. 6-Carboxyhexanoyl-CoA:L-alanine C-carboxyhexanoyltransferase (decarboxylating), EC 2.3.1.47
   H(+) + L-alanine zwitterion + pimeloyl-CoA(5-) <-> 8-amino-7-oxononanoic acid zwitterion + CoA + CO(2)  (intracellular)
   Genes: CJA_0427 or MetaCyc_GHIT_427_MONOMER

6. S-Adenosyl-L-methionine:8-amino-7-oxononanoate aminotransferase, EC 2.6.1.62
   8-amino-7-oxononanoic acid zwitterion + S-adenosyl-L-methionine <-> 7,8-diaminononanoate cation + S-adenosyl-4-methylthio-2-oxobutanoate  (intracellular)
   Genes: CJA_2079 or MetaCyc_GHIT_2071_MONOMER

7. RXN-11484.c, EC 2.3.1.47
   8-amino-7-oxononanoic acid zwitterion + CO(2) + holo-[acyl-carrier protein] <-> Pimelyl-[acyl-carrier protein] + L-alanine zwitterion  (intracellular)
   Genes: CJA_0427

8. glutaryl-[acp]-methyl-ester:malonyl-[acyl-carrier protein] C-acyltransferase (decarboxylating), EC 2.3.1.179, 2.3.1.41
   CO(2) + holo-[acyl-carrier protein] + 3-Ketopimeloyl-[acp] methyl ester <-> carboxyacetyl-[acyl-carrier protein] + Glutaryl-[acp] methyl ester  (intracellular)
   Genes: CJA_0097 or CJA_0749 or CJA_0117 or CJA_1678

9. S-adenosyl-L-methionine:malonyl-CoA O-methyltransferase, EC 2.1.1.197
   H(+) + S-adenosyl-L-homocysteine + Malonyl-[acp] methyl ester <-> S-adenosyl-L-methionine + carboxyacetyl-[acyl-carrier protein]  (intracellular)
   Genes: CJA_0428

10. dethiobiotin:sulfur sulfurtransferase, EC 2.8.1.6
   2 H(+) + dethiobiotin(1-) + 2 S-adenosyl-L-methionine + 2 e(-) + a sulfur acceptor <-> biotin + 2 5'-deoxyadenosine + 2 L-methionine zwitterion  (intracellular)
   Genes: CJA_0426

11. malonyl-[acyl-carrier protein]-methyl-ester:malonyl-[acyl-carrier protein] C-acyltransferase, EC 2.3.1.179, 2.3.1.41
   CO(2) + holo-[acyl-carrier protein] + 3-Ketoglutaryl-[acp] methyl ester <-> carboxyacetyl-[acyl-carrier protein] + Malonyl-[acp] methyl ester  (intracellular)
   Genes: CJA_0097 or CJA_0749 or CJA_0117 or CJA_1678

12. 3-hydroxyglutaryl-[acp]-methyl-ester:NADP+ oxidoreductase, EC 1.1.1.100
   H(+) + NADPH + 3-Ketoglutaryl-[acp] methyl ester <-> NADP(+) + 3-Hydroxyglutaryl-[acp] methyl ester  (intracellular)
   Genes: CJA_0116 or CJA_1676

13. 3-hydroxyglutaryl-[acp]-methyl-ester hydro-lyase, EC 4.2.1.59
   H2O + Enoylglutaryl-[acp] methyl ester <-> 3-Hydroxyglutaryl-[acp] methyl ester  (intracellular)
   Genes: CJA_1123

14. 3-hydroxypimeloyl-[acp]-methyl-ester:NADP+ oxidoreductase, EC 1.1.1.100
   H(+) + NADPH + 3-Ketopimeloyl-[acp] methyl ester <-> NADP(+) + 3-Hydroxypimeloyl-[acp] methyl ester  (intracellular)
   Genes: CJA_0116 or CJA_1676

15. 3-hydroxypimeloyl-[acp]-methyl-ester hydro-lyase, EC 4.2.1.59
   H2O + Enoylpimeloyl-[acp] methyl ester <-> 3-Hydroxypimeloyl-[acp] methyl ester  (intracellular)
   Genes: CJA_1123